ArabidopsisCoreModel (emilpaulitz/PCM): Galactolipids metabolism
Organism: Arabidopsis thaliana
8 reactions and 1 gene.
The model file names no subsystems; reactions are grouped by the subsystem or pathway that their identifiers have in BiGG, VMH, KEGG or MetaCyc, so a group may be only a fragment of its pathway.

1. UDPgalactose 1,2-diacylglycerol 3-beta-D-galactosyltransferase (n-C16 0) (MGDG160), EC 2.4.1.6
   1,2-Diacyl-sn-glycerol (dihexadecanoyl, n-C16_0) + UDP-alpha-D-galactose → H+ + UDP + 1,2-Diacyl-3-beta-D-galactosyl-sn-glycerol (n-C16)  (chloroplast)
   Genes: slr1508

2. digalactosyldiacylglycerol synthase (n-C16 0) (DGDG160), EC 2.4.1.241
   1,2-Diacyl-3-beta-D-galactosyl-sn-glycerol (n-C16) + UDP-alpha-D-galactose → UDP + Digalactosyl-diacylglycerol(n-C16)  (chloroplast)
   Genes: slr1508

3. UDPgalactose 1,2-diacylglycerol 3-beta-D-galactosyltransferase (n-C16 1) (MGDG161), EC 2.4.1.6
   1,2-Diacyl-sn-glycerol (dihexadec-9-enoyl, n-C16_1) + UDP-alpha-D-galactose → H+ + UDP + 1,2-Diacyl-3-beta-D-galactosyl-sn-glycerol (n-C16_1)  (chloroplast)
   Genes: slr1508

4. digalactosyldiacylglycerol synthase (n-C16 1) (DGDG161), EC 2.4.1.241
   UDP-alpha-D-galactose + 1,2-Diacyl-3-beta-D-galactosyl-sn-glycerol (n-C16_1) → UDP + Digalactosyl-diacylglycerol(n-C16_1)  (chloroplast)
   Genes: slr1508

5. UDPgalactose 1,2-diacylglycerol 3-beta-D-galactosyltransferase (n-C18 0) (MGDG180), EC 2.4.1.6
   1,2-Diacyl-sn-glycerol (dioctadecanoyl, n-C18_0) + UDP-alpha-D-galactose → H+ + UDP + 1,2-Diacyl-3-beta-D-galactosyl-sn-glycerol (n-C18_0)  (chloroplast)
   Genes: slr1508

6. digalactosyldiacylglycerol synthase (n-C18 0) (DGDG180), EC 2.4.1.241
   UDP-alpha-D-galactose + 1,2-Diacyl-3-beta-D-galactosyl-sn-glycerol (n-C18_0) → UDP + Digalactosyl-diacylglycerol(n-C18_0)  (chloroplast)
   Genes: slr1508

7. UDPgalactose 1,2-diacylglycerol 3-beta-D-galactosyltransferase (n-C18 1) (MGDG181), EC 2.4.1.6
   1,2-Diacyl-sn-glycerol (dioctadec-11-enoyl, n-C18_1) + UDP-alpha-D-galactose → H+ + UDP + 1,2-Diacyl-3-beta-D-galactosyl-sn-glycerol (n-C18_1)  (chloroplast)
   Genes: slr1508

8. digalactosyldiacylglycerol synthase (n-C18 1) (DGDG181), EC 2.4.1.241
   UDP-alpha-D-galactose + 1,2-Diacyl-3-beta-D-galactosyl-sn-glycerol (n-C18_1) → UDP + Digalactosyl-diacylglycerol(n-C18_1)  (chloroplast)
   Genes: slr1508